bin14.mdl (vicru93/Community-scale-metabolic-modelling-in-AD): D-Glutamine and D-glutamate metabolism
Organism: an organism or community that the file does not name
3 reactions and 6 genes.
The model file names no subsystems; reactions are grouped by the subsystem or pathway that their identifiers have in BiGG, VMH, KEGG or MetaCyc, so a group may be only a fragment of its pathway.

1. UDP-N-acetylmuramate:L-alanine ligase (ADP-forming), EC 6.3.2.8
   ATP + L-Alanine + UDP-MurNAc → ADP + Phosphate + H+ + UDP-N-acetylmuramoyl-L-alanine  (cytosol)
   Genes: Caproiciproducens_faecalis.CDS.290 and Caproiciproducens_faecalis.CDS.290_mRNA and Caproiciproducens_faecalis.CDS.3435_mRNA and Caproiciproducens_faecalis.CDS.3435

2. UDP-N-acetylmuramoyl-L-alanine:D-glutamate ligase(ADP-forming), EC 6.3.2.9
   ATP + D-Glutamate + UDP-N-acetylmuramoyl-L-alanine → ADP + Phosphate + H+ + UDP-N-acetylmuramoyl-L-alanyl-D-glutamate  (cytosol)

3. glutamate racemase, EC 5.1.1.3
   L-Glutamate ⇌ D-Glutamate  (cytosol)
   Genes: Caproiciproducens_faecalis.CDS.1926_mRNA and Caproiciproducens_faecalis.CDS.1926

Genes: Caproiciproducens_faecalis.CDS.290, Caproiciproducens_faecalis.CDS.290_mRNA, Caproiciproducens_faecalis.CDS.3435_mRNA, Caproiciproducens_faecalis.CDS.3435, Caproiciproducens_faecalis.CDS.1926_mRNA, Caproiciproducens_faecalis.CDS.1926